One subsystem of EMBL GEMs Prevotella timonensis 4401737 DSM 22865 JCM 15640, a genome-scale metabolic model of Prevotella timonensis 4401737 DSM 22865 JCM 15640: 51 reactions and 37 genes.
The model file names no subsystems; reactions are grouped by the subsystem or pathway that their identifiers have in BiGG, VMH, KEGG or MetaCyc, so a group may be only a fragment of its pathway.

- H2O + 2-Hydroxyhepta-2-4-dienedioate => 2,4-Dihydroxyhept-2-enedioate in the cytosol. 2hh24dd hydratase, no gene assigned.
- 2,4-Dihydroxyhept-2-enedioate => Pyruvate + Succinic semialdehyde in the cytosol. 2,4-dihydroxyhept-2-ene-1,7-dioic acid aldolase (EC 4.1.2.52), no gene assigned.
- D-Ribulose 5-phosphate <=> D-Arabinose 5-phosphate in the cytosol. Arabinose-5-phosphate isomerase (EC 5.3.1.13), encoded by BN35_RS12355.
- 1,4-alpha-D-glucan => Maltohexaose in the cytosol. Alpha-amylase, encoded by BN35_RS06365.
- Maltose + Maltohexaose => D-Glucose + Maltoheptaose in the cytosol. Amylomaltase (maltohexaose) (EC 2.4.1.25), encoded by BN35_RS06220.
- Maltoheptaose + Phosphate <=> D-Glucose 1-phosphate + Maltohexaose in the cytosol. Maltodextrin phosphorylase (maltoheptaose) (EC 2.4.1.1), no gene assigned.
- Maltopentaose + Phosphate <=> D-Glucose 1-phosphate + Maltotetraose in the cytosol. Maltodextrin phosphorylase (maltopentaose) (EC 2.4.1.1), no gene assigned.
- Maltohexaose + Phosphate <=> D-Glucose 1-phosphate + Maltopentaose in the cytosol. Maltodextrin phosphorylase (maltohexaose) (EC 2.4.1.1), no gene assigned.
- D-Glucose 1-phosphate <=> D-Glucose 6-phosphate in the cytosol. Phosphoglucomutase (EC 5.4.2.5), encoded by BN35_RS10005 or gpmI.
- Maltose + Maltopentaose => D-Glucose + Maltohexaose in the cytosol. Amylomaltase (maltopentaose) (EC 2.4.1.25), encoded by BN35_RS06220.
- Maltopentaose => Maltotriosyltrehalose in the cytosol. Maltooligosyltrehalose synthase (maltopentaose), no gene assigned.
- H2O + Maltotriosyltrehalose => Maltotriose + Trehalose in the cytosol. Maltooligosyltrehalose trehalohydrolase (maltotriosyltrehalose), no gene assigned.
- Maltose + Maltotriose => D-Glucose + Maltotetraose in the cytosol. Amylomaltase (maltotriose) (EC 2.4.1.25), encoded by BN35_RS06220.
- Maltose + Maltotetraose => D-Glucose + Maltopentaose in the cytosol. Amylomaltase (maltotetraose) (EC 2.4.1.25), encoded by BN35_RS06220.
- Maltotetraose => Maltosyltrehalose in the cytosol. Maltooligosyltrehalose synthase (maltotetraose), no gene assigned.
- H2O + Maltosyltrehalose => Maltose + Trehalose in the cytosol. Maltooligosyltrehalose trehalohydrolase (maltosyltrehalose), no gene assigned.
- Trehalose <=> Maltose in the cytosol. Maltose trehalose isomerase (EC 5.4.99.16), no gene assigned.
- N-acetylmuramate 6-phosphate + H2O => N-Acetyl-D-glucosamine 6-phosphate + D-Lactate in the cytosol. N-acetylmuramate 6-phosphate hydrolase (EC 4.2.1.126), encoded by murQ.
- N-Acetylneuraminate => N-Acetyl-D-mannosamine + Pyruvate in the cytosol. N-Acetylneuraminate lyase (EC 4.1.3.3), encoded by BN35_RS03510.
- D Arabinose <=> D-Ribulose in the cytosol. L-fucose isomerase (EC 5.3.1.3), encoded by mutS.
- H2O + Cyclic diguanosine monophosphate => H+ + 5-Phosphoguanylyl(3->5)guanosine in the cytosol. 3,5-cyclic-nucleotide phosphodiesterase, encoded by BN35_RS07075 or BN35_RS04510.
- Cytidine + H2O => Cytosine + D-Ribose in the cytosol. Cytidine hydrolase (EC 3.2.2.8), no gene assigned.
- ATP + D-Ribose => ADP + H+ + Alpha-D-Ribose 5-phosphate in the cytosol. Ribokinase (EC 2.7.1.15), encoded by BN35_RS08930.
- H2O + Alpha-D-Ribose 5-phosphate => Phosphate + D-Ribose in the cytosol. Ribose 5-phosphate phosphatase, encoded by BN35_RS06395.
- D-tartrate => H2O + Oxaloacetate in the cytosol. D(-)-tartrate dehydratase (EC 4.2.1.81), encoded by BN35_RS01580.
- Glycerol 3-phosphate + NADP+ <=> Dihydroxyacetone phosphate + H+ + NADPH in the cytosol. Glycerol-3-phosphate dehydrogenase (NADP) (EC 1.1.1.94), encoded by BN35_RS09995.
- Dihydroxyacetone phosphate + H2O => Dihydroxyacetone + Phosphate in the cytosol. Alkaline phosphatase (EC 3.1.3.2), encoded by BN35_RS02855.
- D-Tagatose 1,6-biphosphate <=> Dihydroxyacetone phosphate + Glyceraldehyde 3-phosphate in the cytosol. Tagatose-bisphosphate aldolase (EC 4.1.2.40), no gene assigned.
- Glycerol 3-phosphate + H2O => Glycerol + Phosphate in the cytosol. Glycerol-3-phosphatase (EC 3.1.3.21), encoded by BN35_RS06395.
- D-Glucosamine 6-phosphate + H2O => D-Fructose 6-phosphate + Ammonium in the cytosol. Glucosamine-6-phosphate deaminase (EC 3.5.99.6), encoded by nagB or BN35_RS01610.
- D-Fructose 6-phosphate + H2O => D-Fructose + Phosphate in the cytosol. D-fructose 6-phosphate phosphatase, encoded by BN35_RS06395.
- ATP + D-Fructose => ADP + D-Fructose 6-phosphate + H+ in the cytosol. Hexokinase (D-fructose:ATP) (EC 2.7.1.4), encoded by BN35_RS06000 or BN35_RS08930.
- D-Mannose 6-phosphate <=> D-Fructose 6-phosphate in the cytosol. Mannose-6-phosphate isomerase (EC 5.3.1.8), encoded by BN35_RS02565 or BN35_RS01825.
- Galactitol 1-phosphate + NAD+ <=> H+ + NADH + D-Tagatose 6-phosphate in the cytosol. Galactitol-1-phosphate dehydrogenase (EC 1.1.1.251, 1.1.1.), no gene assigned.
- ATP + D-Tagatose 6-phosphate => ADP + H+ + D-Tagatose 1,6-biphosphate in the cytosol. Phosphofructokinase (EC 2.7.1.56), encoded by pfkA.
- Hydroxypyruvate <=> 2-Hydroxy-3-oxopropanoate in the cytosol. Hydroxypyruvate isomerase (EC 5.3.1.22), no gene assigned.
- 2-Hydroxy-3-oxopropanoate + H+ + NADH <=> (R)-Glycerate + NAD+ in the cytosol. Tartronate semialdehyde reductase (EC 1.1.1.60), no gene assigned.
- H+ + Hydroxypyruvate + NADH => (R)-Glycerate + NAD+ in the cytosol. Hydroxypyruvate reductase (NADH) (EC 1.1.1.81), encoded by BN35_RS07335 or BN35_RS03355.
- Myo-Inositol + NADP+ <=> H+ + NADPH + 2-Inosose in the cytosol. Ketoinositol reductase, encoded by BN35_RS01960 or BN35_RS04645.
- H2O + Lactose => D-Galactose + D-Glucose in the cytosol. B-galactosidase (EC 3.2.1.23), encoded by BN35_RS09095 or BN35_RS06465.
- ATP + D-Galactose <=> ADP + Alpha-D-Galactose 1-phosphate + H+ in the cytosol. Galactokinase (EC 2.7.1.6), encoded by galK.
- D-Mannose 1-phosphate <=> D-Mannose 6-phosphate in the cytosol. Phosphomannomutase (EC 5.4.2.8), encoded by BN35_RS01980 or glmM.
- H2O + D-Mannose 6-phosphate => D-Mannose + Phosphate in the cytosol. Mannose 6-phosphate phosphatase, encoded by BN35_RS06395.
- ATP + D-Mannose => ADP + H+ + D-Mannose 6-phosphate in the cytosol. Hexokinase (D-mannose:ATP) (EC 2.7.1.7), no gene assigned.
- 2-Oxobutanoate + CoA + Ferredoxin (oxidized form 4:2) <=> CO2 + H+ + Propanoyl-CoA + Ferredoxin (reduced form 4:2) in the cytosol. Pyruvate synthase, no gene assigned.
- Phosphate + Propanoyl-CoA => CoA + Propanoyl phosphate in the cytosol. Phosphate acetyltransferase (EC 2.3.1.8), encoded by pta.
- ADP + Propanoyl phosphate <=> ATP + Propionate (n-C3:0) in the cytosol. Propionate kinase (EC 2.7.2.15), encoded by BN35_RS10885.
- H2O + Alpha,alpha'-Trehalose 6-phosphate => D-Glucose 6-phosphate + D-Glucose in the cytosol. Trehalose-6-phosphate hydrolase (EC 3.2.1.93), encoded by BN35_RS06205.
- UDPglucose <=> UDPgalactose in the cytosol. UDPglucose 4-epimerase (EC 5.1.3.2), encoded by galE or BN35_RS06415 or BN35_RS10815.
- H2O + UDP-D-glucuronate => D-Glucuronate 1-phosphate + 2 H+ + UMP in the periplasm. UDP-D-glucuronate pyrophosphohydrolase (periplasm), encoded by BN35_RS02935.
- D-Glucuronate 1-phosphate + H2O => D-Glucuronate + Phosphate in the periplasm. Glucuronate 1-phosphate phosphatase (periplasm), no gene assigned.

Subsystem: Alternate Carbon Metabolism